Cyanoamino acid metabolism in Methanospirillum hungatei JF-1 (strain ATCC 27890 / DSM 864 / NBRC 100397 / JF-1)
Subsystem of Path2Models BMID000000140674, a genome-scale metabolic model of Methanospirillum hungatei JF-1 (strain ATCC 27890 / DSM 864 / NBRC 100397 / JF-1). It holds 3 reactions and 4 genes.
The model assigns no subsystems; reactions are grouped by the KEGG pathway of their KEGG reaction, so a group may be only a fragment of its pathway. Arrows are two-way because the pipeline did not curate directions.

reaction | equation | compartment | EC | gene rule | PMID
5,10-Methylenetetrahydrofolate:glycine hydroxymethyltransferase | (6R)-5,10-methylenetetrahydrofolate + H2O + glycine <=> L-serine + (6S)-5,6,7,8-tetrahydrofolate | intracellular | 2.1.2.1 | glyA [Mhun_0023] or MetaCyc_GH0L_23_MONOMER | -
L-aspartate:ammonia ligase (AMP-forming) | H(+) + diphosphate(3-) + AMP + L-asparagine zwitterion <=> NH4(+) + ATP + L-aspartate(1-) | intracellular | 6.3.1.1, 6.3.5.4 | MHUN_RS05310 [Mhun_1015] or MetaCyc_GH0L_1034_MONOMER | -
L-Asparagine amidohydrolase | NH4(+) + L-aspartate(1-) <=> L-asparagine zwitterion + H2O | intracellular | 3.5.1.1, 3.5.1.38, 3.5.5.4 | MHUN_RS05310 [Mhun_1015] | -

Genes: glyA, MetaCyc_GH0L_23_MONOMER, MHUN_RS05310, MetaCyc_GH0L_1034_MONOMER